One subsystem of E. coli iJR904 (bioasp/meneco-pp), a genome-scale metabolic model of an organism or community that the file does not name: 12 reactions.
The model file names no subsystems; reactions are grouped by the subsystem or pathway that their identifiers have in BiGG, VMH, KEGG or MetaCyc, so a group may be only a fragment of its pathway.

1. Enolase, EC 4.2.1.11
   D-Glycerate 2-phosphate ⇌ Phosphoenolpyruvate + H2O  (cytosol)

2. Glucose-6-phosphate phosphatase, EC 3.1.3.58, 3.1.3.9
   D-Glucose 6-phosphate + H2O → Phosphate + glc-D  (cytosol)

3. Glycogen phosphorylase, EC 2.4.1.1
   Branching glycogen + Phosphate → D-Glucose 1-phosphate  (cytosol)

4. Glucose-6-phosphate isomerase, EC 5.3.1.9
   D-Glucose 6-phosphate ⇌ D-Fructose 6-phosphate  (cytosol)

5. Fructose 6-phosphate aldolase, EC 4.1.2
   D-Fructose 6-phosphate ⇌ Glyceraldehyde 3-phosphate + Dihydroxyacetone  (cytosol)

6. Fructose-bisphosphate aldolase, EC 4.1.2.13
   D-Fructose 1,6-bisphosphate ⇌ Glyceraldehyde 3-phosphate + Dihydroxyacetone phosphate  (cytosol)

7. Triose-phosphate isomerase, EC 5.3.1.1
   Dihydroxyacetone phosphate ⇌ Glyceraldehyde 3-phosphate  (cytosol)

8. Glyceraldehyde-3-phosphate dehydrogenase, EC 1.2.1.12, 1.2.1.59
   Glyceraldehyde 3-phosphate + Nicotinamide adenine dinucleotide + Phosphate ⇌ H+ + 3-Phospho-D-glyceroyl phosphate + Nicotinamide adenine dinucleotide - reduced  (cytosol)

9. Phosphofructokinase, EC 2.7.1.11
   ATP C10H12N5O13P3 + D-Fructose 6-phosphate → ADP C10H12N5O10P2 + H+ + D-Fructose 1,6-bisphosphate  (cytosol)

10. Fructose-bisphosphatase, EC 3.1.3.11
   D-Fructose 1,6-bisphosphate + H2O → Phosphate + D-Fructose 6-phosphate  (cytosol)

11. Phosphoglycerate mutase, EC 5.4.2.1, 5.4.2.11, 5.4.2.12
   D-Glycerate 2-phosphate ⇌ 3-Phospho-D-glycerate  (cytosol)

12. Phosphoenolpyruvate synthase, EC 2.7.9.2
   ATP C10H12N5O13P3 + H2O + Pyruvate → Phosphoenolpyruvate + 2 H+ + Phosphate + AMP C10H12N5O7P  (cytosol)

Subsystem: Glycolysis / Gluconeogenesis